Butanoate metabolism in an organism or community that the file does not name
Subsystem of lane122s000603_bin.1.o (franciscozorrilla/soil_auxo), a genome-scale metabolic model of an organism or community that the file does not name. It holds 5 reactions and 2 genes.
The model file names no subsystems; reactions are grouped by the subsystem or pathway that their identifiers have in BiGG, VMH, KEGG or MetaCyc, so a group may be only a fragment of its pathway.

1. BNOCA
   Butanoyl-CoA + H+ + NADPH => Butanal + CoA + NADP+  (cytosol)

2. HCO3 equilibration reaction, EC 4.2.1.1
   CO2 + H2O <=> H+ + Bicarbonate  (cytosol)
   Genes: k141_77300_flag_1_multi_4_0000_len_8877_1 (can also be spontaneous)

3. Acetoin dehydrogenase, EC 1.1.1.303
   R Acetoin + NAD+ => Diacetyl + H+ + NADH  (cytosol)
   Genes: k141_220964_flag_1_multi_4_0000_len_20712_26

4. ACTD_1
   Diacetyl + NADH + H+ => R Acetoin + NAD+  (cytosol)

5. Acetoin dehydrogenase
   R Acetoin + NADP+ => Diacetyl + H+ + NADPH  (cytosol)
   Genes: k141_220964_flag_1_multi_4_0000_len_20712_26

Genes: k141_220964_flag_1_multi_4_0000_len_20712_26, k141_77300_flag_1_multi_4_0000_len_8877_1